# Fluorobenzoate degradation - Rhodococcus sp. PD04
KEGG pathway rhpd00364
Organism: Rhodococcus sp. PD04 (Prokaryotes > Bacteria > Actinomycetota > Rhodococcus)
Derived from the reference map by orthology, which does not show that the pathway is active here.
Only part of this genome's gene assignments is listed here.
Class: Metabolism > Xenobiotics biodegradation and metabolism

## Reactions
* 2-Bromomaleylacetate => 2-Maleylacetate. 2-Bromomaleylacetate + NADH + H+ <=> 2-Maleylacetate + NAD+ + Bromide (R07781, EC 1.3.1.32). Catalysed by maleylacetate reductase: U9J23_05350.
* Bromoxynil => 3,5-Dibromo-4-hydroxybenzamide. Bromoxynil + H2O <=> 3,5-Dibromo-4-hydroxybenzamide (R07780, EC 4.2.1.84). Catalysed by nitrile hydratase subunit alpha: nthA (U9J23_25775); nitrile hydratase subunit beta: nthB (U9J23_25770).
* 2-Fluorobenzoate => 2-Fluorocyclohexadiene-cis,cis-1,2-diol-1-carboxylate. 2-Fluorobenzoate + NADH + H+ + Oxygen <=> 2-Fluorocyclohexadiene-cis,cis-1,2-diol-1-carboxylate + NAD+ (R08100, EC 1.14.12.10). Catalysed by benzoate/toluate 1,2-dioxygenase subunit alpha: benA (U9J23_23190); benzoate/toluate 1,2-dioxygenase subunit beta: benB (U9J23_23195); benzoate/toluate 1,2-dioxygenase reductase component: benC (U9J23_23200).
* 2-Fluorobenzoate => 6-Fluorocyclohexadiene-cis,cis-1,2-diol-1-carboxylate. 2-Fluorobenzoate + NADH + H+ + Oxygen <=> 6-Fluorocyclohexadiene-cis,cis-1,2-diol-1-carboxylate + NAD+ (R08101, EC 1.14.12.10). Catalysed by benzoate/toluate 1,2-dioxygenase subunit alpha: benA; benzoate/toluate 1,2-dioxygenase subunit beta: benB; benzoate/toluate 1,2-dioxygenase reductase component: benC.
* 3-Fluorocatechol => 2-Fluoro-cis,cis-muconate. 3-Fluorocatechol + Oxygen <=> 2-Fluoro-cis,cis-muconate (R08114, EC 1.13.11.1). Catalysed by catechol 1,2-dioxygenase: catA (U9J23_22830).
* 5-Fluoromuconolactone => 2-Maleylacetate. 5-Fluoromuconolactone + H2O <=> 2-Maleylacetate + Hydrofluoric acid (R08120, EC 3.1.1.45). Catalysed by carboxymethylenebutenolidase: U9J23_20875.
* 4-Fluorocatechol => 3-Fluoro-cis,cis-muconate. 4-Fluorocatechol + Oxygen <=> 3-Fluoro-cis,cis-muconate (R08115, EC 1.13.11.1). Catalysed by catechol 1,2-dioxygenase: catA.
* 3-Fluoro-cis,cis-muconate <=> 4-Fluoromuconolactone (R08116, EC 5.5.1.1). Catalysed by muconate cycloisomerase: U9J23_22825.
* 4-Fluoromuconolactone => 2-Maleylacetate. 4-Fluoromuconolactone + H2O <=> 2-Maleylacetate + Hydrofluoric acid (R08121, EC 3.1.1.45). Catalysed by carboxymethylenebutenolidase: U9J23_20875.
* 3-Fluorobenzoate => 3-Fluorocyclohexadiene-cis,cis-1,2-diol-1-carboxylate. 3-Fluorobenzoate + NADH + Oxygen + H+ <=> 3-Fluorocyclohexadiene-cis,cis-1,2-diol-1-carboxylate + NAD+ (R08108, EC 1.14.12.10). Catalysed by benzoate/toluate 1,2-dioxygenase subunit alpha: benA; benzoate/toluate 1,2-dioxygenase subunit beta: benB; benzoate/toluate 1,2-dioxygenase reductase component: benC.
* 3-Fluorocyclohexadiene-cis,cis-1,2-diol-1-carboxylate => 3-Fluorocatechol. 3-Fluorocyclohexadiene-cis,cis-1,2-diol-1-carboxylate + NAD+ <=> 3-Fluorocatechol + NADH + CO2 + H+ (R08111, EC 1.3.1.25). Catalysed by dihydroxycyclohexadiene carboxylate dehydrogenase: benD (U9J23_23205).
* 3-Fluorobenzoate => 5-Fluorocyclohexadiene-cis,cis-1,2-diol-1-carboxylate. 3-Fluorobenzoate + NADH + H+ + Oxygen <=> 5-Fluorocyclohexadiene-cis,cis-1,2-diol-1-carboxylate + NAD+ (R08109, EC 1.14.12.10). Catalysed by benzoate/toluate 1,2-dioxygenase subunit alpha: benA; benzoate/toluate 1,2-dioxygenase subunit beta: benB; benzoate/toluate 1,2-dioxygenase reductase component: benC.
* 5-Fluorocyclohexadiene-cis,cis-1,2-diol-1-carboxylate => 4-Fluorocatechol. 5-Fluorocyclohexadiene-cis,cis-1,2-diol-1-carboxylate + NAD+ <=> 4-Fluorocatechol + NADH + CO2 + H+ (R08112, EC 1.3.1.25). Catalysed by dihydroxycyclohexadiene carboxylate dehydrogenase: benD.
* 4-Fluorobenzoate => 4-Fluorocyclohexadiene-cis,cis-1,2-diol-1-carboxylate. 4-Fluorobenzoate + NADH + H+ + Oxygen <=> 4-Fluorocyclohexadiene-cis,cis-1,2-diol-1-carboxylate + NAD+ (R08110, EC 1.14.12.10). Catalysed by benzoate/toluate 1,2-dioxygenase subunit alpha: benA; benzoate/toluate 1,2-dioxygenase subunit beta: benB; benzoate/toluate 1,2-dioxygenase reductase component: benC.
* 4-Fluorocyclohexadiene-cis,cis-1,2-diol-1-carboxylate => 4-Fluorocatechol. 4-Fluorocyclohexadiene-cis,cis-1,2-diol-1-carboxylate + NAD+ <=> 4-Fluorocatechol + NADH + CO2 + H+ (R08113, EC 1.3.1.25). Catalysed by dihydroxycyclohexadiene carboxylate dehydrogenase: benD.
